Lactobacillus plantarum strain RI-123 (Tjmoutinho/Lactobacillus): One carbon pool by folate
Organism: Lactiplantibacillus plantarum
11 reactions and 7 genes.
The model file names no subsystems; reactions are grouped by the subsystem or pathway that their identifiers have in BiGG, VMH, KEGG or MetaCyc, so a group may be only a fragment of its pathway.

1. 5-methyltetrahydrofolate:NADP+ oxidoreductase, EC 1.5.1.20
   NADP + 5-Methyltetrahydrofolate <=> NADPH + H+ + 5-10-Methylenetetrahydrofolate  (cytosol)
   Genes: 1590_._368_._peg_._1725

2. 5,10-methylenetetrahydrofolate:NADP+ oxidoreductase, EC 1.5.1.5
   NADP + 5-10-Methylenetetrahydrofolate <=> NADPH + 5-10-Methenyltetrahydrofolate  (cytosol)
   Genes: 1590_._368_._peg_._318 and 1590_._368_._peg_._318

3. 5,10-Methenyltetrahydrofolate 5-hydrolase(decyclizing), EC 3.5.4.9
   H2O + 5-10-Methenyltetrahydrofolate <=> H+ + 10-Formyltetrahydrofolate  (cytosol)
   Genes: 1590_._368_._peg_._477 or (1590_._368_._peg_._318 and 1590_._368_._peg_._318)

4. Formate:tetrahydrofolate ligase (ADP-forming), EC 6.3.4.3
   ATP + Formate + Tetrahydrofolate <=> ADP + Phosphate + 10-Formyltetrahydrofolate  (cytosol)
   Genes: 1590_._368_._peg_._477

5. rxn03005, EC 2.1.2.2
   2 H+ + Tetrahydrofolate + N-Formyl-GAR <=> H2O + 5-10-Methenyltetrahydrofolate + GAR  (cytosol)
   Genes: 1590_._368_._peg_._682

6. S-Aminomethyldihydrolipoylprotein:(6S)-tetrahydrofolate aminomethyltransferase (ammonia-forming), EC 2.1.2.10
   H2O + 5-10-Methenyltetrahydrofolate <=> H+ + 5-Formyltetrahydrofolate  (cytosol)
   Genes: 1590_._368_._peg_._682

7. 5-Formyltetrahydrofolate:L-glutamate N-formiminotransferase, EC 2.1.2.5
   L-Glutamate + 5-Formyltetrahydrofolate <=> H+ + Tetrahydrofolate + N-Formyl-L-glutamate  (cytosol)
   Genes: 1590_._368_._peg_._334

8. 5,6,7,8-Tetrahydrofolate:NADP+ oxidoreductase, EC 1.5.1.3
   NADP + Tetrahydrofolate <=> NADPH + H+ + Dihydrofolate  (cytosol)
   Genes: 1590_._368_._peg_._3054

9. Dihydrofolate:NADP+ oxidoreductase, EC 1.5.1.3
   NADP + Dihydrofolate <=> NADPH + H+ + Folate  (cytosol)
   Genes: 1590_._368_._peg_._3054

10. 5-Formyltetrahydrofolate cyclo-ligase (ADP-forming), EC 6.3.3.2
   ATP + 5-Formyltetrahydrofolate => ADP + Phosphate + 5-10-Methenyltetrahydrofolate  (cytosol)
   Genes: 1590_._368_._peg_._292

11. 5-methyltetrahydrofolate:NAD+ oxidoreductase, EC 1.5.1.20
   NAD + 5-Methyltetrahydrofolate <=> NADH + H+ + 5-10-Methylenetetrahydrofolate  (cytosol)
   Genes: 1590_._368_._peg_._1725

Genes: 1590_._368_._peg_._1725, 1590_._368_._peg_._318, 1590_._368_._peg_._334, 1590_._368_._peg_._477, 1590_._368_._peg_._292, 1590_._368_._peg_._682, 1590_._368_._peg_._3054